One subsystem of bsubtilis (hollowjellyfish0405/GEM-Analysis-gapseq-AlphaGEM-Zebrafish), a genome-scale metabolic model of an organism or community that the file does not name: 3 reactions and 3 genes.

1. 2,3-Dimethylmalate pyruvate-lyase, EC 4.1.3.32
   2,3-Dimethylmalate <-> Pyruvate + Propionate  (cytosol)
   Genes: sp_P54528_P54528
   KEGG R01355; MetaNetX MNXR106948

2. nicotinate:NADP+ 6-oxidoreductase (hydroxylating), EC 1.17.1.5, 1.5.1.13
   H+ + NADPH + 6-Hydroxynicotinate -> H2O + NADP + Niacin  (cytosol)
   Genes: sp_O32144_O32144
   KEGG R01720; MetaNetX MNXR107141

3. Methylitaconate delta2-delta3-isomerase, EC 5.3.3.6
   Methylitaconate <-> Dimethylmaleic acid  (cytosol)
   Genes: sp_O07931_O07931
   KEGG R03070; MetaNetX MNXR107928

Subsystem: nicotinate degradation III